Stanieria-Cyanosphaera (paromita98/RECONSTRUCTION-OF-GENOME-SCALE-METABOLIC-MODEL): phosphate acquisition
Organism: Stanieria cyanosphaera
5 reactions and 2 genes.

reaction | equation | compartment | EC | gene rule | PMID
NADP+ 2'-phosphohydrolase | H2O + NADP → Phosphate + NAD | cytosol | 3.1.3.2 | NC_019748_1_1778210_1780012 or NC_019748_1_3813854_3812973 | -
Riboflavin-5-phosphate phosphohydrolase (acid optimum) | H2O + FMN → Phosphate + Riboflavin | cytosol | 3.1.3.2 | NC_019748_1_1778210_1780012 or NC_019748_1_3813854_3812973 | -
Glycerone phosphate phosphohydrolase (alkaline optimum) | H2O + Glycerone-phosphate → Phosphate + Glycerone | cytosol | 3.1.3.2 | NC_019748_1_1778210_1780012 or NC_019748_1_3813854_3812973 | -
thiamin monophosphate phosphohydrolase | H2O + Thiamine phosphate → Phosphate + Thiamin | cytosol | 3.1.3.2 | NC_019748_1_1778210_1780012 or NC_019748_1_3813854_3812973 | -
4-Nitrophenyl phosphate phosphohydrolase | H2O + 4-Nitrophenyl phosphate → Phosphate + PNP | cytosol | 3.1.3.2 | NC_019748_1_1778210_1780012 or NC_019748_1_3813854_3812973 | -